A KEGG organism pathway
Organism: Melaminivora suipulveris (Prokaryotes > Bacteria > Betaproteobacteria > Melaminivora) (part 5 of 7)
Projected from a reference pathway through KEGG orthologs, so not all of it need apply to this organism.

Further reactions
3-Hydroxypropionyl-CoA <=> Propenoyl-CoA. 3-Hydroxypropionyl-CoA <=> Propenoyl-CoA + H2O (R03045, EC 4.2.1.17). Catalysed by enoyl-CoA hydratase: C6568_12030; 3-hydroxyacyl-CoA dehydrogenase / enoyl-CoA hydratase / 3-hydroxybutyryl-CoA epimerase: C6568_13675.
3-Oxo-OPC8-CoA <=> OPC6-CoA. OPC6-CoA + Acetyl-CoA <=> CoA + 3-Oxo-OPC8-CoA (R07891, EC 2.3.1.16). Catalysed by acetyl-CoA acyltransferase: C6568_05355, C6568_08460.
3-Oxo-OPC6-CoA <=> OPC4-CoA. OPC4-CoA + Acetyl-CoA <=> CoA + 3-Oxo-OPC6-CoA (R07895, EC 2.3.1.16). Catalysed by acetyl-CoA acyltransferase: C6568_05355, C6568_08460.
3-Oxo-OPC4-CoA <=> (+)-7-Isojasmonic acid CoA. (+)-7-Isojasmonic acid CoA + Acetyl-CoA <=> CoA + 3-Oxo-OPC4-CoA (R07899, EC 2.3.1.16). Catalysed by acetyl-CoA acyltransferase: C6568_05355, C6568_08460.
Acetoacetyl-CoA <=> (R)-3-Hydroxybutanoyl-CoA. (R)-3-Hydroxybutanoyl-CoA + NADP+ <=> Acetoacetyl-CoA + NADPH + H+ (R01977, EC 1.1.1.36). Catalysed by acetoacetyl-CoA reductase: C6568_00860.
2-Oxoglutarate <=> L-Glutamate. L-Glutamate + NADP+ + H2O <=> 2-Oxoglutarate + Ammonia + NADPH + H+ (R00248, EC 1.4.1.3, 1.4.1.4). Catalysed by glutamate dehydrogenase (NAD(P)+): C6568_08300; glutamate dehydrogenase (NADP+): C6568_13410.
D-Erythrose 4-phosphate + Glycerone phosphate <=> Sedoheptulose 1,7-bisphosphate. Sedoheptulose 1,7-bisphosphate <=> Glycerone phosphate + D-Erythrose 4-phosphate (R01829, EC 4.1.2.13). Catalysed by fructose-bisphosphate aldolase, class II: C6568_09815.
5'-Methylthioadenosine <=> 5-Methylthio-D-ribose. 5'-Methylthioadenosine + H2O <=> Adenine + 5-Methylthio-D-ribose (R01401, EC 3.2.2.9). Catalysed by adenosylhomocysteine nucleosidase: C6568_09790.
5'-Methylthioadenosine <=> S-Methyl-5-thio-D-ribose 1-phosphate. 5'-Methylthioadenosine + Orthophosphate <=> Adenine + S-Methyl-5-thio-D-ribose 1-phosphate (R01402, EC 2.4.2.28). Catalysed by purine-nucleoside/S-methyl-5'-thioadenosine phosphorylase / adenosine deaminase: pgeF.
4-Methylthio-2-oxobutanoic acid <=> L-Methionine. 4-Methylthio-2-oxobutanoic acid + L-Glutamate <=> L-Methionine + 2-Oxoglutarate (R07396, EC 2.6.1.57). Catalysed by aromatic-amino-acid transaminase: C6568_17275.
Uroporphyrinogen III <=> Precorrin 2. 2 S-Adenosyl-L-methionine + Uroporphyrinogen III <=> 2 S-Adenosyl-L-homocysteine + Precorrin 2 (R03194, EC 2.1.1.107). Catalysed by uroporphyrin-III C-methyltransferase: cobA (C6568_02255); uroporphyrin-III C-methyltransferase: C6568_14140.
Sirohydrochlorin <=> Cobalt-sirohydrochlorin. Sirohydrochlorin + Cobalt ion <=> Cobalt-sirohydrochlorin + 2 H+ (R05807, EC 4.99.1.3). Catalysed by sirohydrochlorin cobaltochelatase: C6568_00330.
Cobyrinate <=> Cob(II)yrinate a,c diamide. Cobyrinate + 2 L-Glutamine + 2 ATP + 2 H2O <=> Cob(II)yrinate a,c diamide + 2 L-Glutamate + 2 ADP + 2 Orthophosphate (R05815, EC 6.3.5.11). Catalysed by cobyrinic acid a,c-diamide synthase: C6568_00405.
Geranylgeranyl diphosphate <=> Prephytoene diphosphate. 2 Geranylgeranyl diphosphate <=> Diphosphate + Prephytoene diphosphate (R02065, EC 2.5.1.32). Catalysed by 15-cis-phytoene synthase: hpnD (C6568_02445).
Prephytoene diphosphate <=> 15-cis-Phytoene. Prephytoene diphosphate <=> Diphosphate + 15-cis-Phytoene (R04218, EC 2.5.1.32). Catalysed by 15-cis-phytoene synthase: hpnD.
5-Oxopentanoate <=> Glutarate. 5-Oxopentanoate + NAD+ + H2O <=> Glutarate + NADH + H+ (R02401, EC 1.2.1.20). Catalysed by succinate-semialdehyde dehydrogenase / glutarate-semialdehyde dehydrogenase: C6568_13725.
Glutarate <=> Glutaryl-CoA. Glutarate + Succinyl-CoA <=> Glutaryl-CoA + Succinate (R13035, EC 2.8.3.-). Catalysed by glutaryl-CoA transferase: C6568_08310.
Glutaryl-CoA <=> Crotonoyl-CoA. Glutaryl-CoA + Electron-transferring flavoprotein <=> Crotonoyl-CoA + Reduced electron-transferring flavoprotein + CO2 (R02488, EC 1.3.8.6). Catalysed by glutaryl-CoA dehydrogenase: C6568_14480.
1,4-Dihydroxy-2-naphthoyl-CoA <=> 1,4-Dihydroxy-2-naphthoate. 1,4-Dihydroxy-2-naphthoyl-CoA + H2O <=> 1,4-Dihydroxy-2-naphthoate + CoA (R07262, EC 3.1.2.28). Catalysed by 1,4-dihydroxy-2-naphthoyl-CoA hydrolase: C6568_09540.
Delta1-Piperideine-2-carboxylate <=> L-Pipecolate. L-Pipecolate + NADP+ <=> Delta1-Piperideine-2-carboxylate + NADPH + H+ (R02203, EC 1.5.1.21). Catalysed by delta1-piperideine-2-carboxylate reductase: C6568_14630.
L-2-Aminoadipate <=> 2-Oxoadipate. L-2-Aminoadipate + 2-Oxoglutarate <=> 2-Oxoadipate + L-Glutamate (R01939, EC 2.6.1.39). Catalysed by 2-aminoadipate transaminase: C6568_00570, C6568_10910.
Hydrogenobyrinate <=> Hydrogenobyrinate a,c diamide. Hydrogenobyrinate + 2 L-Glutamine + 2 ATP + 2 H2O <=> Hydrogenobyrinate a,c diamide + 2 Orthophosphate + 2 L-Glutamate + 2 ADP (R05224, EC 6.3.5.9). Catalysed by cobyrinic acid a,c-diamide synthase: C6568_00405.
2-Phosphoglycolate <=> Glycolate. 2-Phosphoglycolate + H2O <=> Glycolate + Orthophosphate (R01334, EC 3.1.3.18). Catalysed by phosphoglycolate phosphatase: C6568_03280, gph (C6568_07175).
Glycolate + Oxygen <=> Glyoxylate + Hydrogen peroxide (R00475, EC 1.1.3.15). Catalysed by glycolate dehydrogenase FAD-linked subunit: C6568_06910; glycolate dehydrogenase FAD-binding subunit: C6568_08115; glycolate dehydrogenase iron-sulfur subunit: C6568_08105.
Glyoxylate + L-Glutamate <=> 2-Oxoglutarate + Glycine. Glycine + 2-Oxoglutarate <=> Glyoxylate + L-Glutamate (R00372, EC 2.6.1.-). Catalysed by 2-aminoadipate transaminase: C6568_00570, C6568_10910.
Glyoxylate <=> Glycine. L-Alanine + Glyoxylate <=> Pyruvate + Glycine (R00369, EC 2.6.1.-). Catalysed by 2-aminoadipate transaminase: C6568_00570, C6568_10910.
Hydroxypyruvate <=> D-Glycerate. D-Glycerate + NADP+ <=> Hydroxypyruvate + NADPH + H+ (R01392, EC 1.1.1.79, 1.1.1.81). Catalysed by glyoxylate/hydroxypyruvate/2-ketogluconate reductase: C6568_15605; glyoxylate/hydroxypyruvate reductase: C6568_11505.
Uridine <=> alpha-D-Ribose 1-phosphate. Uridine + Orthophosphate <=> Uracil + alpha-D-Ribose 1-phosphate (R01876, EC 2.4.2.2). Catalysed by purine/pyrimidine-nucleoside phosphorylase: C6568_15485.
Demethylmenaquinol <=> Menaquinol. Demethylmenaquinol + S-Adenosyl-L-methionine <=> Menaquinol + S-Adenosyl-L-homocysteine (R09736, EC 2.1.1.163). Catalysed by demethylmenaquinone methyltransferase / 2-methoxy-6-polyprenyl-1,4-benzoquinol methylase: C6568_13015.
UDP-glucose <=> UDP-glucuronate. UDP-glucose + H2O + 2 NAD+ <=> UDP-glucuronate + 2 NADH + 2 H+ (R00286, EC 1.1.1.22). Catalysed by UDPglucose 6-dehydrogenase: C6568_03045.
N-Succinyl-2-L-amino-6-oxoheptanedioate <=> N-Succinyl-LL-2,6-diaminoheptanedioate. N-Succinyl-LL-2,6-diaminoheptanedioate + 2-Oxoglutarate <=> N-Succinyl-2-L-amino-6-oxoheptanedioate + L-Glutamate (R04475, EC 2.6.1.17). Catalysed by acetylornithine/N-succinyldiaminopimelate aminotransferase: C6568_14350.
trans-3-Hydroxycinnamate <=> trans-2,3-Dihydroxycinnamate. trans-3-Hydroxycinnamate + Oxygen + NADH + H+ <=> trans-2,3-Dihydroxycinnamate + H2O + NAD+ (R06787, EC 1.14.13.127). Catalysed by 3-(3-hydroxy-phenyl)propionate hydroxylase: C6568_02005.
Coproporphyrin III <=> Fe-coproporphyrin III. Fe-coproporphyrin III + 2 H+ <=> Coproporphyrin III + Fe2+ (R11329, EC 4.99.1.9). Catalysed by protoporphyrin/coproporphyrin ferrochelatase: C6568_14865.
Nicotinate D-ribonucleotide <=> Deamino-NAD+. ATP + Nicotinate D-ribonucleotide <=> Diphosphate + Deamino-NAD+ (R03005, EC 2.7.7.1). Catalysed by bifunctional NMN adenylyltransferase/nudix hydrolase: C6568_04560.
Deamino-NAD+ <=> NAD+. ATP + Deamino-NAD+ + L-Glutamine + H2O <=> AMP + Diphosphate + NAD+ + L-Glutamate (R00257, EC 6.3.5.1). Catalysed by NAD+ synthase (glutamine-hydrolysing): C6568_04555.
Pyruvate <=> L-Alanine. L-Alanine + 2-Oxoglutarate <=> Pyruvate + L-Glutamate (R00258, EC 2.6.1.2). Catalysed by alanine-synthesizing transaminase: C6568_02830.
Anthraniloyl-CoA <=> 2-Methylquinolin-4-ol. Anthraniloyl-CoA + 2 Malonyl-CoA <=> 2-Methylquinolin-4-ol + 3 CO2 + 3 CoA (R12049, EC 2.3.1.-). Catalysed by acyl carrier protein: C6568_03170, C6568_08590, C6568_08600.
Indoleglycerol phosphate <=> Indole. Indoleglycerol phosphate <=> Indole + D-Glyceraldehyde 3-phosphate (R02340, EC 4.2.1.20). Catalysed by tryptophan synthase alpha chain: C6568_02985; tryptophan synthase beta chain: trpB.
7-Cyano-7-carbaguanine <=> 7-Aminomethyl-7-carbaguanine. 7-Aminomethyl-7-carbaguanine + 2 NADP+ <=> 7-Cyano-7-carbaguanine + 2 NADPH + 2 H+ (R07605, EC 1.7.1.13). Catalysed by 7-cyano-7-deazaguanine reductase: C6568_03305.
Acetate <=> Acetyl-CoA. ATP + Acetate + CoA <=> AMP + Diphosphate + Acetyl-CoA (R00235, EC 6.2.1.1). Catalysed by acetyl-CoA synthetase: acs (C6568_14115).
D-Glucose 1-phosphate <=> UDP-glucose. UTP + D-Glucose 1-phosphate <=> Diphosphate + UDP-glucose (R00289, EC 2.7.7.9). Catalysed by UTP--glucose-1-phosphate uridylyltransferase: galU (C6568_14540).
2-Aminomuconate semialdehyde <=> 2-Aminomuconate. 2-Aminomuconate semialdehyde + NAD+ + H2O <=> 2-Aminomuconate + H+ + NADH (R03889, EC 1.2.1.32). Catalysed by aminomuconate-semialdehyde/2-hydroxymuconate-6-semialdehyde dehydrogenase: C6568_07865.
5,10-Methylenetetrahydrofolate <=> 5-Methyltetrahydrofolate. 5-Methyltetrahydrofolate + NAD+ <=> 5,10-Methylenetetrahydrofolate + NADH + H+ (R07168, EC 1.5.1.54). Catalysed by methylenetetrahydrofolate reductase (NADH): metF (C6568_05200).
Thiamin monophosphate <=> Thiamine. Thiamin monophosphate + H2O <=> Thiamine + Orthophosphate (R02135, EC 3.1.3.100). Catalysed by ribosome biogenesis GTPase / thiamine phosphate phosphatase: rsgA (C6568_03500).
2-trans,6-trans-Farnesal <=> Farnesoic acid. 2-trans,6-trans-Farnesal + NAD+ + H2O <=> Farnesoic acid + NADH + H+ (R08146, EC 1.2.1.3). Catalysed by aldehyde dehydrogenase (NAD+): C6568_01395.
3-Ureidopropionate <=> beta-Alanine. 3-Ureidopropionate + H2O <=> beta-Alanine + CO2 + Ammonia (R00905, EC 3.5.1.6). Catalysed by beta-ureidopropionase / N-carbamoyl-L-amino-acid hydrolase: C6568_09180, uraD (C6568_14180).
(R)-3-Ureidoisobutyrate <=> (R)-3-Amino-2-methylpropanoate. (R)-3-Ureidoisobutyrate + H2O <=> (R)-3-Amino-2-methylpropanoate + CO2 + Ammonia (R04666, EC 3.5.1.6). Catalysed by beta-ureidopropionase / N-carbamoyl-L-amino-acid hydrolase: C6568_09180, uraD.
L-Threonine <=> 2-Oxobutanoate. L-Threonine <=> 2-Oxobutanoate + Ammonia (R00996, EC 4.3.1.19). Catalysed by threonine dehydratase: ilvA (C6568_04920), C6568_09390, C6568_10900.
S-Adenosyl-L-homocysteine <=> S-Ribosyl-L-homocysteine. S-Adenosyl-L-homocysteine + H2O <=> S-Ribosyl-L-homocysteine + Adenine (R00194, EC 3.2.2.9). Catalysed by adenosylhomocysteine nucleosidase: C6568_09790.
Ammonia <=> L-Glutamine. ATP + L-Glutamate + Ammonia <=> ADP + Orthophosphate + L-Glutamine (R00253, EC 6.3.1.2). Catalysed by glutamine synthetase: glnA (C6568_02500).
(2R)-3-Sulfolactate <=> 3-Sulfopyruvate. (2R)-3-Sulfolactate + NAD+ <=> 3-Sulfopyruvate + NADH + H+ (R07136, EC 1.1.1.37). Catalysed by malate dehydrogenase: C6568_02095.
L-Arginine <=> L-Ornithine + Urea. L-Arginine + H2O <=> L-Ornithine + Urea (R00551, EC 3.5.3.1). Catalysed by arginase: rocF (C6568_07755).
Sedoheptulose 7-phosphate <=> D-glycero-beta-D-manno-Heptose 7-phosphate (R05645, EC 5.3.1.28). Catalysed by D-sedoheptulose 7-phosphate isomerase: C6568_06970.
D-glycero-beta-D-manno-Heptose 1,7-bisphosphate <=> D-glycero-beta-D-manno-Heptose 1-phosphate. D-glycero-beta-D-manno-Heptose 1,7-bisphosphate + H2O <=> D-glycero-beta-D-manno-Heptose 1-phosphate + Orthophosphate (R05647, EC 3.1.3.82). Catalysed by D-glycero-D-manno-heptose 1,7-bisphosphate phosphatase: C6568_05930.
Propanoyl-CoA <=> Propenoyl-CoA. Electron-transferring flavoprotein + Propanoyl-CoA <=> Reduced electron-transferring flavoprotein + Propenoyl-CoA (R04432, EC 1.3.8.1). Catalysed by butyryl-CoA dehydrogenase: C6568_11335.
3-Oxopropanoate <=> Acetyl-CoA. 3-Oxopropanoate + CoA + NAD+ <=> Acetyl-CoA + CO2 + NADH + H+ (R00705, EC 1.2.1.18, 1.2.1.27). Catalysed by malonate-semialdehyde dehydrogenase (acetylating) / methylmalonate-semialdehyde dehydrogenase: mmsA (C6568_09145), mmsA (C6568_17175).
3-Oxopropanoate <=> Acetyl-CoA. 3-Oxopropanoate + CoA + NADP+ <=> Acetyl-CoA + CO2 + NADPH + H+ (R00706, EC 1.2.1.18). Catalysed by malonate-semialdehyde dehydrogenase (acetylating) / methylmalonate-semialdehyde dehydrogenase: mmsA.
3-Dehydrosphinganine <=> Sphinganine. Sphinganine + NADP+ <=> 3-Dehydrosphinganine + NADPH + H+ (R02978, EC 1.1.1.102). Catalysed by 3-dehydrosphinganine reductase: C6568_17125.
5-Carboxymethyl-2-hydroxymuconate <=> 5-Carboxy-2-oxohept-3-enedioate (R04379, EC 5.3.3.10). Catalysed by 5-carboxymethyl-2-hydroxymuconate isomerase: C6568_12685.
Acetoacetate <=> (R)-3-Hydroxybutanoate. (R)-3-Hydroxybutanoate + NAD+ <=> Acetoacetate + NADH + H+ (R01361, EC 1.1.1.30). Catalysed by 3-hydroxybutyrate dehydrogenase: C6568_00675.
1-Dephospho-KDO2-lipid A <=> 1-PEtN-KDO2-lipid A. Phosphatidylethanolamine + 1-Dephospho-KDO2-lipid A <=> Diacylglycerol + 1-PEtN-KDO2-lipid A (R12202, EC 2.7.8.43). Catalysed by lipid A ethanolaminephosphotransferase: C6568_16315.
L-Serine <=> Pyruvate. L-Serine <=> Pyruvate + Ammonia (R00220, EC 4.3.1.17, 4.3.1.19). Catalysed by L-serine dehydratase: C6568_08480; threonine dehydratase: ilvA, C6568_09390, C6568_10900.
3-Aminopropanal <=> beta-Alanine. 3-Aminopropanal + NAD+ + H2O <=> beta-Alanine + NADH + H+ (R00904, EC 1.2.1.3). Catalysed by aldehyde dehydrogenase (NAD+): C6568_01395.
CDP-4-dehydro-6-deoxy-D-glucose <=> CDP-4-dehydro-3,6-dideoxy-D-glucose. CDP-4-dehydro-3,6-dideoxy-D-glucose + NAD+ + H2O <=> CDP-4-dehydro-6-deoxy-D-glucose + NADH + H+ (R03391, EC 1.17.1.1). Catalysed by CDP-4-dehydro-6-deoxyglucose reductase, E3: C6568_07260, C6568_14420.
CDP-4-dehydro-6-deoxy-D-glucose <=> CDP-4-dehydro-3,6-dideoxy-D-glucose. CDP-4-dehydro-3,6-dideoxy-D-glucose + NADP+ + H2O <=> CDP-4-dehydro-6-deoxy-D-glucose + NADPH + H+ (R03392, EC 1.17.1.1). Catalysed by CDP-4-dehydro-6-deoxyglucose reductase, E3: C6568_07260, C6568_14420.
L-Histidine <=> Hercynine. L-Histidine + 3 S-Adenosyl-L-methionine + H+ <=> Hercynine + 3 S-Adenosyl-L-homocysteine (R01169, EC 2.1.1.44). Catalysed by L-histidine Nalpha-methyltransferase: egtD (C6568_01560).
1D-myo-Inositol 3-phosphate <=> myo-Inositol. 1D-myo-Inositol 3-phosphate + H2O <=> myo-Inositol + Orthophosphate (R01187, EC 3.1.3.25). Catalysed by myo-inositol-1(or 4)-monophosphatase: C6568_14640.
(S)-Malate <=> Pyruvate + CO2. (S)-Malate + NADP+ <=> Pyruvate + CO2 + NADPH + H+ (R00216, EC 1.1.1.40). Catalysed by malate dehydrogenase (oxaloacetate-decarboxylating)(NADP+): C6568_09190, C6568_14165.
Sulfate <=> Adenylyl sulfate. ATP + Sulfate <=> Diphosphate + Adenylyl sulfate (R00529, EC 2.7.7.4). Catalysed by sulfate adenylyltransferase subunit 1: C6568_14750; sulfate adenylyltransferase subunit 2: C6568_14755.
3'-Phosphoadenylyl sulfate <=> Sulfite. Thioredoxin + 3'-Phosphoadenylyl sulfate <=> Thioredoxin disulfide + Sulfite + Adenosine 3',5'-bisphosphate (R02021, EC 1.8.4.8). Catalysed by phosphoadenosine phosphosulfate reductase: C6568_14760.
Sulfite <=> Hydrogen sulfide. Hydrogen sulfide + 3 NADP+ + 3 H2O <=> Sulfite + 3 NADPH + 3 H+ (R00858, EC 1.8.1.2). Catalysed by sulfite reductase (NADPH) hemoprotein beta-component: C6568_14770.
UDP-alpha-D-galactose <=> UDP-glucose. UDP-glucose <=> UDP-alpha-D-galactose (R00291, EC 5.1.3.2). Catalysed by UDP-glucose 4-epimerase: C6568_12820.
1-Acyl-sn-glycerol 3-phosphate <=> Phosphatidate. Phosphatidate + CoA <=> 1-Acyl-sn-glycerol 3-phosphate + Acyl-CoA (R02241, EC 2.3.1.51). Catalysed by 1-acyl-sn-glycerol-3-phosphate acyltransferase: C6568_05925, C6568_12285.
2,5-Dioxopentanoate <=> 2-Oxoglutarate. 2,5-Dioxopentanoate + NADP+ + H2O <=> 2-Oxoglutarate + NADPH + H+ (R00264, EC 1.2.1.3). Catalysed by aldehyde dehydrogenase (NAD+): C6568_01395.
(S)-1-Pyrroline-5-carboxylate <=> L-Proline. L-Proline + NAD+ <=> (S)-1-Pyrroline-5-carboxylate + NADH + H+ (R01248, EC 1.5.1.2). Catalysed by pyrroline-5-carboxylate reductase: C6568_07085.
Succinate semialdehyde <=> Succinate. Succinate semialdehyde + NAD+ + H2O <=> Succinate + NADH + H+ (R00713, EC 1.2.1.16). Catalysed by succinate-semialdehyde dehydrogenase / glutarate-semialdehyde dehydrogenase: C6568_13725.
Succinate semialdehyde <=> Succinate. Succinate semialdehyde + NADP+ + H2O <=> Succinate + NADPH + H+ (R00714, EC 1.2.1.16, 1.2.1.79). Catalysed by succinate-semialdehyde dehydrogenase / glutarate-semialdehyde dehydrogenase: C6568_13725.
Prephenate <=> L-Arogenate. Oxaloacetate + L-Arogenate <=> L-Aspartate + Prephenate (R01731, EC 2.6.1.57). Catalysed by aromatic-amino-acid transaminase: C6568_17275.
L-Arogenate <=> L-Phenylalanine. L-Arogenate <=> L-Phenylalanine + H2O + CO2 (R00691, EC 4.2.1.51). Catalysed by chorismate mutase / prephenate dehydratase: C6568_01155.
Nitrate <=> Nitrite. Nitrate + Hydroquinone <=> Nitrite + Quinone + H2O (R09497, EC 1.7.5.1). Catalysed by nitrate reductase / nitrite oxidoreductase, alpha subunit: C6568_06865; nitrate reductase / nitrite oxidoreductase, beta subunit: narH; nitrate reductase gamma subunit: narI.
Starch <=> D-Glucose 1-phosphate. Starch + Orthophosphate <=> Amylose + D-Glucose 1-phosphate (R02111, EC 2.4.1.1). Catalysed by 4-alpha-glucanotransferase: C6568_00805.
D-Arginine <=> 5-Guanidino-2-oxopentanoate. D-Arginine + Acceptor + H2O <=> 5-Guanidino-2-oxopentanoate + Ammonia + Reduced acceptor (R11018, EC 1.4.99.6). Catalysed by D-arginine dehydrogenase: C6568_17250.
Hexadecanoic acid <=> Palmitoyl-CoA. ATP + Hexadecanoic acid + CoA <=> AMP + Palmitoyl-CoA + Diphosphate (R01280, EC 6.2.1.3). Catalysed by long-chain-fatty-acid---CoA ligase: C6568_06460, C6568_06940, C6568_08025, C6568_08465, C6568_08930, C6568_09795, C6568_13670, C6568_13695.
Ubiquinone + NADH + H+ => Ubiquinol + NAD+. Ubiquinone + NADH + H+ + 4 H+ <=> Ubiquinol + NAD+ + 4 H+ (R11945, EC 7.1.1.2). Catalysed by NADH-quinone oxidoreductase subunit A: C6568_13320; NADH-quinone oxidoreductase subunit B: C6568_13325; NADH-quinone oxidoreductase subunit C: C6568_13330; NADH-quinone oxidoreductase subunit D: C6568_13335; NADH-quinone oxidoreductase subunit E: C6568_13340; NADH-quinone oxidoreductase subunit F: C6568_13345; NADH-quinone oxidoreductase subunit G: C6568_13350; NADH-quinone oxidoreductase subunit H: C6568_13355; NADH-quinone oxidoreductase subunit I: C6568_13360; NADH-quinone oxidoreductase subunit J: C6568_13365; NADH-quinone oxidoreductase subunit K: C6568_13370; NADH-quinone oxidoreductase subunit L: C6568_13375; NADH-quinone oxidoreductase subunit M: C6568_13380; NADH-quinone oxidoreductase subunit N: C6568_13385.
D-Ribose 5-phosphate <=> 5-Phospho-alpha-D-ribose 1-diphosphate. ATP + D-Ribose 5-phosphate <=> AMP + 5-Phospho-alpha-D-ribose 1-diphosphate (R01049, EC 2.7.6.1). Catalysed by ribose-phosphate pyrophosphokinase: C6568_13155.
Thiosulfate <=> Sulfate. Thiosulfate + 5 H2O + 8 Ferricytochrome c <=> 2 Sulfate + 8 Ferrocytochrome c + 10 H+ (R10151). Catalysed by L-cysteine S-thiosulfotransferase: soxA (C6568_08785); L-cysteine S-thiosulfotransferase: soxX (C6568_08780); S-sulfosulfanyl-L-cysteine sulfohydrolase: C6568_01375, soxB (C6568_08775); sulfane dehydrogenase subunit SoxC: soxC (C6568_08805); sulfur-oxidizing protein SoxY: soxY (C6568_08795), C6568_11430; sulfur-oxidizing protein SoxZ: soxZ (C6568_08790); S-disulfanyl-L-cysteine oxidoreductase SoxD: C6568_08800.
Hydrogen sulfide <=> Sulfur. Hydrogen sulfide + 2 Ferricytochrome c <=> Sulfur + 2 Ferrocytochrome c + 2 H+ (R09499, EC 1.8.2.3). Catalysed by sulfide dehydrogenase [flavocytochrome c] flavoprotein chain: C6568_08835, C6568_11370; cytochrome subunit of sulfide dehydrogenase: C6568_08840.
2-Oxoadipate <=> Glutaryl-CoA. 2-Oxoadipate + CoA + NAD+ <=> Glutaryl-CoA + CO2 + NADH + H+ (R01933, EC 1.2.1.-). Catalysed by dihydrolipoyl dehydrogenase: lpdA, C6568_17255; 2-oxoglutarate dehydrogenase E2 component (dihydrolipoamide succinyltransferase): C6568_00195.
Malonyl-[acyl-carrier protein] + Hexadecanoyl-[acp] <=> 3-Oxostearoyl-[acp]. Hexadecanoyl-[acp] + Malonyl-[acyl-carrier protein] <=> 3-Oxostearoyl-[acp] + Acyl-carrier protein + CO2 (R07762, EC 2.3.1.179, 2.3.1.41). Catalysed by 3-oxoacyl-[acyl-carrier-protein] synthase I: C6568_06005, C6568_08540; 3-oxoacyl-[acyl-carrier-protein] synthase II: fabF, C6568_08595.
3-Oxostearoyl-[acp] <=> (3R)-3-Hydroxyoctadecanoyl-[acyl-carrier protein]. 3-Oxostearoyl-[acp] + NADPH + H+ <=> (3R)-3-Hydroxyoctadecanoyl-[acyl-carrier protein] + NADP+ (R07763, EC 1.1.1.100). Catalysed by 3-oxoacyl-[acyl-carrier protein] reductase: fabG, C6568_03705, C6568_06370, C6568_08525.
(3R)-3-Hydroxyoctadecanoyl-[acyl-carrier protein] <=> (2E)-Octadecenoyl-[acp]. (3R)-3-Hydroxyoctadecanoyl-[acyl-carrier protein] <=> (2E)-Octadecenoyl-[acp] + H2O (R07764, EC 2.3.1.-, 4.2.1.-). Catalysed by 3-hydroxyacyl-[acyl-carrier-protein] dehydratase: C6568_08575, fabZ.
(2E)-Octadecenoyl-[acp] <=> Octadecanoyl-[acyl-carrier protein]. (2E)-Octadecenoyl-[acp] + NADH + H+ <=> Octadecanoyl-[acyl-carrier protein] + NAD+ (R07765, EC 1.3.1.9). Catalysed by enoyl-[acyl-carrier protein] reductase I: C6568_00140.
Retinol <=> Retinal. Retinol + NAD+ <=> Retinal + NADH + H+ (R02124, EC 1.1.1.1). Catalysed by S-(hydroxymethyl)glutathione dehydrogenase / alcohol dehydrogenase: C6568_02135; alcohol dehydrogenase, propanol-preferring: C6568_00595.
CoA <=> Acyl-carrier protein. CoA + Apo-[acyl-carrier protein] <=> Adenosine 3',5'-bisphosphate + Acyl-carrier protein (R01625, EC 2.7.8.7). Catalysed by holo-[acyl-carrier protein] synthase: C6568_03100.
Acetyl-CoA <=> Malonyl-CoA. Malonyl-CoA <=> Acetyl-CoA + CO2 (R00233, EC 4.1.1.9). Catalysed by malonyl-CoA decarboxylase: C6568_02355.
Acetoacetyl-CoA <=> Acetoacetate. Succinyl-CoA + Acetoacetate <=> Succinate + Acetoacetyl-CoA (R00410, EC 2.8.3.5). Catalysed by 3-oxoacid CoA-transferase subunit A: C6568_16340; 3-oxoacid CoA-transferase subunit B: C6568_16345.
Acetoacetyl-CoA <=> (S)-3-Hydroxybutanoyl-CoA. (S)-3-Hydroxybutanoyl-CoA + NADP+ <=> Acetoacetyl-CoA + NADPH + H+ (R01976, EC 1.1.1.157). Catalysed by 3-hydroxybutyryl-CoA dehydrogenase: C6568_06350.
(S)-3-Hydroxybutanoyl-CoA <=> (R)-3-Hydroxybutanoyl-CoA (R03276, EC 5.1.2.3). Catalysed by 3-hydroxyacyl-CoA dehydrogenase / enoyl-CoA hydratase / 3-hydroxybutyryl-CoA epimerase: C6568_13675.
(R)-3-Hydroxybutanoyl-CoA <=> Poly-beta-hydroxybutyrate. n (R)-3-Hydroxybutanoyl-CoA <=> Poly-beta-hydroxybutyrate + n CoA (R04254, EC 2.3.1.304). Catalysed by poly[(R)-3-hydroxyalkanoate] polymerase subunit PhaC: C6568_00850.
Poly-beta-hydroxybutyrate <=> (R)-3-((R)-3-Hydroxybutanoyloxy)butanoate. Poly-beta-hydroxybutyrate + H2O <=> Poly[(R)-3-hydroxybutanoate]x + (R)-3-((R)-3-Hydroxybutanoyloxy)butanoate (R05118, EC 3.1.1.75). Catalysed by poly(3-hydroxybutyrate) depolymerase: C6568_00890.
(R)-3-((R)-3-Hydroxybutanoyloxy)butanoate <=> (R)-3-Hydroxybutanoate. (R)-3-((R)-3-Hydroxybutanoyloxy)butanoate + H2O <=> 2 (R)-3-Hydroxybutanoate (R00048, EC 3.1.1.22). Catalysed by hydroxybutyrate-dimer hydrolase: C6568_04595.
3-Oxopropanoate <=> beta-Alanine. L-Alanine + 3-Oxopropanoate <=> Pyruvate + beta-Alanine (R00907, EC 2.6.1.18). Catalysed by beta-alanine--pyruvate transaminase: C6568_09140.
Propanoyl-CoA <=> Propanoyl phosphate. Propanoyl-CoA + Orthophosphate <=> Propanoyl phosphate + CoA (R00921, EC 2.3.1.8). Catalysed by phosphate acetyltransferase: C6568_06340.
Methylmalonate <=> (R)-Methylmalonyl-CoA. Methylmalonate + CoA + ATP <=> (R)-Methylmalonyl-CoA + AMP + Diphosphate (R03383, EC 6.2.1.-). Catalysed by malonyl-CoA/methylmalonyl-CoA synthetase: C6568_02340.
Propanoyl-CoA <=> 2-Methylacetoacetyl-CoA. Propanoyl-CoA + Acetyl-CoA <=> CoA + 2-Methylacetoacetyl-CoA (R00927, EC 2.3.1.16). Catalysed by acetyl-CoA acyltransferase: C6568_05355, C6568_08460.
Propanoyl-CoA <=> Enzyme N6-(S-propyldihydrolipoyl)lysine. Propanoyl-CoA + Enzyme N6-(dihydrolipoyl)lysine <=> CoA + Enzyme N6-(S-propyldihydrolipoyl)lysine (R10998, EC 2.3.1.168). Catalysed by 2-oxoisovalerate dehydrogenase E2 component (dihydrolipoyl transacylase): C6568_05970.
2,5-Dichloro-4-oxohex-2-enedioate <=> 2,5-Dichloro-carboxymethylenebut-2-en-4-olide. 2,5-Dichloro-carboxymethylenebut-2-en-4-olide + H2O <=> 2,5-Dichloro-4-oxohex-2-enedioate (R06835, EC 3.1.1.45). Catalysed by carboxymethylenebutenolidase: C6568_03460, C6568_07710.
Fumarate <=> L-Aspartate. L-Aspartate <=> Fumarate + Ammonia (R00490, EC 4.3.1.1). Catalysed by aspartate ammonia-lyase: aspA (C6568_01885).
L-Glutamate <=> L-Glutamine. L-Glutamine + H2O <=> L-Glutamate + Ammonia (R00256, EC 6.3.5.5). Catalysed by carbamoyl-phosphate synthase large subunit: carB; carbamoyl-phosphate synthase small subunit: C6568_00690.
L-Glutamate <=> D-Glutamate (R00260, EC 5.1.1.3). Catalysed by glutamate racemase: murI (C6568_02385).
2-Oxoglutarate <=> L-Glutamate. L-Glutamate + NAD+ + H2O <=> 2-Oxoglutarate + Ammonia + NADH + H+ (R00243, EC 1.4.1.3). Catalysed by glutamate dehydrogenase (NAD(P)+): C6568_08300.
Glyoxylate <=> Glycolate. Glycolate + NADP+ <=> Glyoxylate + NADPH + H+ (R00465, EC 1.1.1.79). Catalysed by glyoxylate/hydroxypyruvate/2-ketogluconate reductase: C6568_15605; glyoxylate/hydroxypyruvate reductase: C6568_11505.
Glyoxylate <=> Glycolate. Glycolate + Acceptor <=> Glyoxylate + Reduced acceptor (R00476, EC 1.1.99.14). Catalysed by glycolate dehydrogenase FAD-linked subunit: C6568_06910; glycolate dehydrogenase FAD-binding subunit: C6568_08115; glycolate dehydrogenase iron-sulfur subunit: C6568_08105.
Hydroxypyruvate <=> 2-Hydroxy-3-oxopropanoate (R01394, EC 5.3.1.22). Catalysed by hydroxypyruvate isomerase: hyi (C6568_14210).
Ammonia <=> Hydroxylamine. Ammonia + NAD+ + H2O <=> Hydroxylamine + NADH + H+ (R00143, EC 1.7.99.1). Catalysed by nitrite reductase (NO-forming) / hydroxylamine reductase: C6568_09615.
Pyruvate <=> (S)-Lactate. (S)-Lactate + 2 Ferricytochrome c <=> Pyruvate + 2 Ferrocytochrome c + 2 H+ (R00196, EC 1.1.2.3). Catalysed by L-lactate dehydrogenase (cytochrome): C6568_03325, C6568_12710.
Acetate <=> Acetyl adenylate. ATP + Acetate <=> Diphosphate + Acetyl adenylate (R00316, EC 6.2.1.1). Catalysed by acetyl-CoA synthetase: acs.
Acetyl adenylate <=> Acetyl-CoA. Acetyl adenylate + CoA <=> AMP + Acetyl-CoA (R00236, EC 6.2.1.1). Catalysed by acetyl-CoA synthetase: acs.
Acetaldehyde <=> Acetate. Acetaldehyde + NAD+ + H2O <=> Acetate + NADH + H+ (R00710, EC 1.2.1.3). Catalysed by aldehyde dehydrogenase (NAD+): C6568_01395.
Acetaldehyde <=> Acetate. Acetaldehyde + NADP+ + H2O <=> Acetate + NADPH + H+ (R00711, EC 1.2.1.-). Catalysed by aldehyde dehydrogenase: C6568_11465.
Pyruvate <=> (R)-Lactate. (R)-Lactate + 2 Ferricytochrome c <=> Pyruvate + 2 Ferrocytochrome c + 2 H+ (R00197, EC 1.1.2.4). Catalysed by D-lactate dehydrogenase (cytochrome): C6568_09555.
Acetyl phosphate <=> Acetate. Acetyl phosphate + H2O <=> Acetate + Orthophosphate (R00317, EC 3.6.1.7). Catalysed by acylphosphatase: C6568_09045.
Pyruvate <=> Acetyl-CoA. Pyruvate + CoA + NAD+ <=> Acetyl-CoA + CO2 + NADH + H+ (R00209, EC 1.2.1.104). Catalysed by pyruvate dehydrogenase E1 component: aceE (C6568_17495); dihydrolipoyl dehydrogenase: lpdA, C6568_17255; pyruvate dehydrogenase E2 component (dihydrolipoyllysine-residue acetyltransferase): aceF (C6568_17500).
Pyruvate <=> L-Cysteine. L-Cysteine + H2O <=> Hydrogen sulfide + Pyruvate + Ammonia (R00782, EC 4.4.1.13). Catalysed by cysteine-S-conjugate beta-lyase: C6568_01465.
L-Cystine <=> Thiocysteine. L-Cystine + H2O <=> Pyruvate + Ammonia + Thiocysteine (R02408, EC 4.4.1.13). Catalysed by cysteine-S-conjugate beta-lyase: C6568_01465.
D-Alanine <=> D-Alanyl-D-alanine. ATP + 2 D-Alanine <=> ADP + Orthophosphate + D-Alanyl-D-alanine (R01150, EC 6.3.2.4). Catalysed by D-alanine-D-alanine ligase: C6568_11800.
Pyruvate <=> Mercaptopyruvate. Mercaptopyruvate + Thioredoxin <=> Hydrogen sulfide + Pyruvate + Thioredoxin disulfide (R03105, EC 2.8.1.2). Catalysed by thiosulfate/3-mercaptopyruvate sulfurtransferase: C6568_03225, C6568_13730.
Pyruvate <=> Acetate. Pyruvate + Ubiquinone + H2O <=> Acetate + Ubiquinol + CO2 (R03145, EC 1.2.5.1). Catalysed by pyruvate dehydrogenase (quinone): C6568_00465.
L-Cysteine + [Enzyme]-cysteine <=> [Enzyme]-S-sulfanylcysteine. [Enzyme]-cysteine + L-Cysteine <=> [Enzyme]-S-sulfanylcysteine + L-Alanine (R07460, EC 2.8.1.7). Catalysed by cysteine desulfurase: C6568_17290.
Phosphoenolpyruvate <=> Pyruvate. Nucleoside triphosphate + Pyruvate <=> NDP + Phosphoenolpyruvate (R02320, EC 2.7.1.40). Catalysed by pyruvate kinase: pyk.
2-Oxoglutarate <=> Succinyl-CoA. 2-Oxoglutarate + CoA + NAD+ <=> Succinyl-CoA + CO2 + NADH + H+ (R08549, EC 1.2.1.105). Catalysed by 2-oxoglutarate dehydrogenase E1 component: sucA; dihydrolipoyl dehydrogenase: lpdA, C6568_17255; 2-oxoglutarate dehydrogenase E2 component (dihydrolipoamide succinyltransferase): C6568_00195.
(3S)-Citramalyl-CoA <=> (S)-2-Methylmalate. Succinyl-CoA + (S)-2-Methylmalate <=> Succinate + (3S)-Citramalyl-CoA (R03154, EC 2.8.3.22). Catalysed by itaconate CoA-transferase: C6568_08420.
2-Hydroxy-6-oxoocta-2,4,7-trienoate <=> 3-Vinylcatechol. 3-Vinylcatechol + Oxygen <=> 2-Hydroxy-6-oxoocta-2,4,7-trienoate (R05404, EC 1.13.11.2). Catalysed by catechol 2,3-dioxygenase: C6568_07875.
2-Methylpropanoyl-CoA <=> 2-Methylprop-2-enoyl-CoA. 2-Methylpropanoyl-CoA + Acceptor <=> 2-Methylprop-2-enoyl-CoA + Reduced acceptor (R02661, EC 1.3.8.1, 1.3.8.7). Catalysed by butyryl-CoA dehydrogenase: C6568_11335; acyl-CoA dehydrogenase: C6568_01295, C6568_08410, C6568_08615, C6568_09470, C6568_13660.
2-Methylprop-2-enoyl-CoA <=> (S)-3-Hydroxyisobutyryl-CoA. 2-Methylprop-2-enoyl-CoA + H2O <=> (S)-3-Hydroxyisobutyryl-CoA (R04224, EC 4.2.1.17). Catalysed by enoyl-CoA hydratase: C6568_12030; 3-hydroxyacyl-CoA dehydrogenase / enoyl-CoA hydratase / 3-hydroxybutyryl-CoA epimerase: C6568_13675.
(S)-3-Hydroxyisobutyrate <=> (S)-Methylmalonate semialdehyde. (S)-3-Hydroxyisobutyrate + NAD+ <=> (S)-Methylmalonate semialdehyde + NADH + H+ (R05066, EC 1.1.1.31). Catalysed by 3-hydroxyisobutyrate dehydrogenase: C6568_06960, mmsB (C6568_17165).
(S)-Methylmalonate semialdehyde <=> Propanoyl-CoA. (S)-Methylmalonate semialdehyde + CoA + NAD+ <=> Propanoyl-CoA + CO2 + NADH + H+ (R00935, EC 1.2.1.27). Catalysed by malonate-semialdehyde dehydrogenase (acetylating) / methylmalonate-semialdehyde dehydrogenase: mmsA.
(S)-Methylmalonate semialdehyde <=> Methylmalonate. (S)-Methylmalonate semialdehyde + NAD+ + H2O <=> Methylmalonate + NADH + H+ (R03869, EC 1.2.1.3). Catalysed by aldehyde dehydrogenase (NAD+): C6568_01395.
(S)-Methylmalonate semialdehyde <=> L-3-Aminoisobutanoate. L-Alanine + (S)-Methylmalonate semialdehyde <=> Pyruvate + L-3-Aminoisobutanoate (R04187, EC 2.6.1.18). Catalysed by beta-alanine--pyruvate transaminase: C6568_09140.

The pathway described above: Metabolic pathways - Melaminivora suipulveris
KEGG pathway mela01100
